Alanine and Aspartate Metabolism in Paenibacillus tuaregi Marseille P2472
Subsystem of EMBL GEMs Paenibacillus tuaregi Marseille P2472, a genome-scale metabolic model of Paenibacillus tuaregi Marseille P2472. It holds 7 reactions and 13 genes.
The model file names no subsystems; reactions are grouped by the subsystem or pathway that their identifiers have in BiGG, VMH, KEGG or MetaCyc, so a group may be only a fragment of its pathway.

1. Alanine racemase, EC 5.1.1.1
   L-Alanine <=> D-Alanine  (cytosol)
   Genes: WP_068615397.1 or WP_082926810.1

2. L-alanine transaminase, EC 2.6.1.2
   2-Oxoglutarate + L-Alanine <=> L-Glutamate + Pyruvate  (cytosol)
   Genes: WP_068617747.1 or WP_068622040.1

3. Aspartate transaminase, EC 2.6.1.1
   2-Oxoglutarate + L-Aspartate <=> L-Glutamate + Oxaloacetate  (cytosol)
   Genes: WP_068616404.1 or WP_068617747.1 or WP_068617753.1 or WP_068619889.1 or WP_068620070.1 or WP_068621565.1

4. L-asparaginase, EC 3.5.1.38
   L-Asparagine + H2O => L-Aspartate + Ammonium  (periplasm)
   Genes: WP_068620484.1

5. Asparagine synthase (glutamine-hydrolysing), EC 6.3.5.4
   L-Aspartate + ATP + L-Glutamine + H2O => AMP + L-Asparagine + L-Glutamate + H+ + Diphosphate  (cytosol)
   Genes: WP_068615665.1

6. L-aspartate oxidase, EC 1.4.3.2
   L-Aspartate + H2O + O2 => Hydrogen peroxide + Ammonium + Oxaloacetate  (cytosol)
   Genes: WP_068621751.1

7. L-aspartase, EC 4.3.1.1
   L-Aspartate => Fumarate + Ammonium  (cytosol)
   Genes: WP_068618592.1